Taurine and hypotaurine metabolism in Synechococcus sp. (strain ATCC 27144 / PCC 6301 / SAUG 1402/1)
Subsystem of Path2Models BMID000000140495, a genome-scale metabolic model of Synechococcus sp. (strain ATCC 27144 / PCC 6301 / SAUG 1402/1). It holds 5 reactions and 7 genes.
The model assigns no subsystems; reactions are grouped by the KEGG pathway of their KEGG reaction, so a group may be only a fragment of its pathway. Arrows are two-way because the pipeline did not curate directions.

1. L-Alanine:NAD+ oxidoreductase (deaminating), EC 1.4.1.1
   H2O + L-alanine zwitterion + NAD(+) <-> H(+) + NADH(2-) + NH4(+) + pyruvate  (intracellular)
   Genes: syc2332_c or syc1934_c or MetaCyc_GCDQ_2388_MONOMER

2. L-glutamate:NAD+ oxidoreductase (deaminating), EC 1.4.1.2, 1.4.1.3, 1.4.1.4
   H2O + NAD(+) + L-glutamate <-> H(+) + NADH(2-) + NH4(+) + 2-oxoglutarate  (intracellular)
   Genes: syc1565_c

3. (5-L-glutamyl)-peptide:taurine 5-glutamyltransferase, EC 2.3.2.2
   taurine + (5-L-Glutamyl)-peptide <-> a peptide + 5-Glutamyl-taurine  (intracellular)
   Genes: syc1325_c

4. ATP:acetate phosphotransferase, EC 2.7.2.1, 2.7.2.15
   acetyl phosphate(2-) + ADP <-> acetate + ATP  (intracellular)
   Genes: syc2014_d or MetaCyc_GCDQ_2068_MONOMER

5. acetyl-CoA:phosphate acetyltransferase, EC 2.3.1.8
   CoA + acetyl phosphate(2-) <-> acetyl-CoA(4-) + phosphate  (intracellular)

Genes: syc2332_c, syc1934_c, MetaCyc_GCDQ_2388_MONOMER, syc1325_c, syc2014_d, MetaCyc_GCDQ_2068_MONOMER, syc1565_c